Cardiolipin Biosynthesis CL(18:0/20:4(5Z,8Z,11Z,14Z)/20:2(11Z,14Z)/20:3(11Z,14Z,17Z)) (SMP0249820)

Organism: Homo sapiens
Category: Metabolite Pathway / Metabolic

Summary
Cardiolipin (CL) is an important component of the inner mitochondrial membrane where it constitutes about 20% of the total lipid composition. It is essential for the optimal function of numerous enzymes that are involved in mitochondrial energy metabolism (Wikipedia). Cardiolipin biosynthesis occurs mainly in the mitochondria, but there also exists an alternative synthesis route for CDP-diacylglycerol that takes place in the endoplasmic reticulum. This second route may supplement this pathway. All membrane-localized enzymes are coloured dark green in the image. First, dihydroxyacetone phosphate (or glycerone phosphate) from glycolysis is used by the cytosolic enzyme glycerol-3-phosphate dehydrogenase [NAD(+)] to synthesize sn-glycerol 3-phosphate. Second, the mitochondrial outer membrane enzyme glycerol-3-phosphate acyltransferase esterifies an acyl-group to the sn-1 position of sn-glycerol 3-phosphate to form 1-acyl-sn-glycerol 3-phosphate (lysophosphatidic acid or LPA). Third, the enzyme 1-acyl-sn-glycerol-3-phosphate acyltransferase converts LPA into phosphatidic acid (PA or 1,2-diacyl-sn-glycerol 3-phosphate) by esterifying an acyl-group to the sn-2 position of the glycerol backbone. PA is then transferred to the inner mitochondrial membrane to continue cardiolipin synthesis. Fourth, magnesium-dependent phosphatidate cytidylyltransferase catalyzes the conversion of PA into CDP-diacylglycerol. Fifth, CDP-diacylglycerol--glycerol-3-phosphate 3-phosphatidyltransferase synthesizes phosphatidylglycerophosphate (PGP). Sixth, phosphatidylglycerophosphatase and protein-tyrosine phosphatase dephosphorylates PGP to form phosphatidylglycerol (PG). Last, cardiolipin synthase catalyzes the synthesis of cardiolipin by transferring a phosphatidyl group from a second CDP-diacylglycerol to PG. It requires a divalent metal cation cofactor.

Reactions among these elements
1. Dihydroxyacetone phosphate + NADH => Glycerol 3-phosphate + NAD; catalyst: Glycerol-3-phosphate dehydrogenase [NAD(+)], cytoplasmic (GPD1)
2. LysoPA(18:0/0:0) + Arachidonyl-CoA => PA(18:0/20:4(5Z,8Z,11Z,14Z)) + Coenzyme A; catalyst: 1-Acyl-sn-glycerol-3-phosphate acyltransferase epsilon (AGPAT5)
3. Cytidine triphosphate + PA(18:0/20:4(5Z,8Z,11Z,14Z)) => Pyrophosphate + CDP-DG(18:0/20:4(5Z,8Z,11Z,14Z)); catalyst: Phosphatidate cytidylyltransferase 2 (CDS2)
4. CDP-DG(18:0/20:4(5Z,8Z,11Z,14Z)) + Glycerol 3-phosphate => PGP(18:0/20:4(5Z,8Z,11Z,14Z)) + Cytidine monophosphate; catalyst: CDP-diacylglycerol--glycerol-3-phosphate 3-phosphatidyltransferase, mitochondrial (PGS1)

Proteins
Glycerol-3-phosphate dehydrogenase [NAD(+)], cytoplasmic (GPD1, P21695); 1-Acyl-sn-glycerol-3-phosphate acyltransferase epsilon (AGPAT5, Q9NUQ2); Phosphatidate cytidylyltransferase 2 (CDS2, O95674); CDP-diacylglycerol--glycerol-3-phosphate 3-phosphatidyltransferase, mitochondrial (PGS1, Q32NB8); Phosphatidylglycerophosphatase and protein-tyrosine phosphatase 1 (PTPMT1, Q8WUK0); Cardiolipin synthase (CRLS1, Q9UJA2); Glycerol-3-phosphate acyltransferase

Genes in the diagram
GPAM

Metabolites
Arachidonyl-CoA; CDP-DG(18:0/20:4(5Z,8Z,11Z,14Z)); Coenzyme A; Cytidine monophosphate; Cytidine triphosphate; Dihydroxyacetone phosphate; Glycerol 3-phosphate; Heptadecanoyl-CoA; Hydrogen Ion; LysoPA(18:0/0:0); NAD; NADH; PA(18:0/20:4(5Z,8Z,11Z,14Z)); PG(16:0/16:0); PGP(18:0/20:4(5Z,8Z,11Z,14Z)); Phosphate; Pyrophosphate; Water

References
PMID 16678169, PMID 21173190, PMID 22409430, PMID 16460752, PMID 24549054, PMID 7772607, PMID 14702039, PMID 17974005